One subsystem of Skeletal Muscle ['T1(81398)'] (ACabbia/tissueModels-distance), a genome-scale metabolic model of an organism or community that the file does not name: 3 reactions.
The model file names no subsystems; reactions are grouped by the subsystem or pathway that their identifiers have in BiGG, VMH, KEGG or MetaCyc, so a group may be only a fragment of its pathway.

1. R group to palmitate conversion
   fatty acyl-CoA ⇌ 4 proton + palmitoyl-CoA(4-)  (mitochondrion)

2. R group artificial flux (C16:1)
   FADH2(2-) [mitochondrion] + 4 proton [mitochondrion] + (E)-hexadec-2-enoyl-CoA(4-) [cytoplasm] → fatty acyl-CoA [cytoplasm] + FAD [mitochondrion]

3. R group to palmitate conversion
   fatty acyl-CoA ⇌ 4 proton + palmitoyl-CoA(4-)  (cytoplasm)

Subsystem: R Group Synthesis